# beta-Lactam resistance - Erwinia sp. LJJL01
KEGG pathway erwl01501
Organism: Erwinia sp. LJJL01 (Prokaryotes > Bacteria > Enterobacteria > Erwinia)
Projected from a reference pathway through KEGG orthologs, so not all of it need apply to this organism.
Only part of this genome's gene assignments is listed here.
Class: Human Diseases > Drug resistance: antimicrobial

[Interactions and regulation (reference wiring, genes placed by orthology)]
- ompC activates beta-Lactam antibiotics.
- beta-Lactam antibiotics inhibits mrcA, mrdA and tolC.
- beta-Lactam antibiotics indirectly activates oppF.
- oppF indirectly activates nagZ.

[Genes]
- nagZ (ACLI4M_18350): beta-N-acetylhexosaminidase [K01207; EC 3.2.1.52]
- mrcA (ACLI4M_08090): penicillin-binding protein 1A [K05366; EC 2.4.99.28, 3.4.16.4]
- mrdA (ACLI4M_16135): penicillin-binding protein 2 [K05515; EC 3.4.16.4]
- ompC (ACLI4M_02035): outer membrane pore protein C [K09475]
- oppF (ACLI4M_19960): oligopeptide transport system ATP-binding protein [K10823]
- tolC (ACLI4M_06275): outer membrane protein [K12340]
